# Bacterial secretion system - Rickettsia endosymbiont of Culicoides impunctatus
KEGG pathway rem03070
Organism: Rickettsia endosymbiont of Culicoides impunctatus (Prokaryotes > Bacteria > Alphaproteobacteria > Rickettsia)
Projected from a reference pathway through KEGG orthologs, so not all of it need apply to this organism.
Only part of this genome's gene assignments is listed here.
Class: Environmental Information Processing > Membrane transport

Genes
secA (LF885_04585): preprotein translocase subunit SecA [K03070; EC 7.4.2.8]
secB (LF885_04555): preprotein translocase subunit SecB [K03071]
secE (LF885_02845): preprotein translocase subunit SecE [K03073]
secF (LF885_02905): preprotein translocase subunit SecF [K03074]
secG (LF885_05710): preprotein translocase subunit SecG [K03075]
secY (LF885_05615): preprotein translocase subunit SecY [K03076]
ffh (LF885_00995): signal recognition particle subunit SRP54 [K03106; EC 3.6.5.4]
ftsY (LF885_06770): fused signal recognition particle receptor [K03110]
virB11 (LF885_04860): type IV secretion system protein VirB11 [K03196; EC 7.4.2.8]
yajC (LF885_00725): preprotein translocase subunit YajC [K03210]
yidC (LF885_02695): YidC/Oxa1 family membrane protein insertase [K03217]
